One subsystem of SRR9205751.asm1 (Gibbons-Lab/2021_microbiome_course_data), a genome-scale metabolic model of an organism or community that the file does not name: 4 reactions and 3 genes.
The model file names no subsystems; reactions are grouped by the subsystem or pathway that their identifiers have in BiGG, VMH, KEGG or MetaCyc, so a group may be only a fragment of its pathway.

1. 3  nucleotidase  guanosine 3  phosphate, EC 3.1.3.6
   Guanosine 3 phosphate + H2O <=> Guanosine + Phosphate  (cytosol)
   Genes: k141_90_57

2. Deoxycytidine kinase, EC 2.7.1.145, 2.7.1.213, 2.7.1.74
   ATP + Deoxycytidine => ADP + DCMP + H+  (cytosol)
   Genes: k141_16_10

3. Phosphoribosylformylglycinamidine synthase, EC 6.3.5.3
   ATP + N2-Formyl-N1-(5-phospho-D-ribosyl)glycinamide + L-Glutamine + H2O => ADP + 2-(Formamido)-N1-(5-phospho-D-ribosyl)acetamidine + L-Glutamate + 2 H+ + Phosphate  (cytosol)
   Genes: k141_117_13

4. Uricase, EC 1.7.3.3
   2 H2O + O2 + Urate => Allantoin + CO2 + Hydrogen peroxide  (cytosol)

Genes: k141_90_57, k141_16_10, k141_117_13

Subsystem: Nucleotides and nucleic acids